471876.6 (emmamglass/PATHGENN), a genome-scale metabolic model of Streptococcus pyogenes NZ131: subsystems with one or two reactions
The model file names no subsystems; reactions are grouped by the subsystem or pathway that their identifiers have in BiGG, VMH, KEGG or MetaCyc, so a group may be only a fragment of its pathway.
The model names genes by KEGG entries, such as soz:Spy49_1269. These are probably homologs, not this organism's own genes.

1. Butanoyl-CoA:acetoacetate CoA-transferase, EC 2.8.3.9
   Acetoacetate + Butyryl-CoA ⇌ Acetoacetyl-CoA + Butyrate  (cytosol)
   Genes: soz:Spy49_1269 or spj:MGAS2096_Spy1367 or soz:Spy49_0125 or spg:SpyM3_0109
2. glutarate-semialdehyde:NAD+ oxidoreductase, EC 1.2.1.20
   5-Oxopentanoate + H2O + NAD ⇌ Glutarate + NADH + 2 H+  (cytosol)
   Genes: soz:Spy49_0841
Subsystem: Lysine degradation

1. Atp:3'-Dephospho-Coa 5-Triphosphoribosyltransferase, EC 2.4.2.52, 2.7.8.25
   Dephospho-CoA + ATP ⇌ 2'-(5''-triphosphoribosyl)-3'-dephospho-CoA + Adenine  (cytosol)
   Genes: auh:AWM75_07060 or lpse:FGL85_07390 or soz:Spy49_0927c
Subsystem: citrate lyase activation

1. rxn07486, EC 2.7.1.69
   L-Ascorbate + Protein N-pros-phosphohistidine ⇌ L-Ascorbate 6-phosphate + Protein histidine  (cytosol)
   Genes: spy:SPy_0175 or spy:SPy_0176 or pih:UB51_09680 or soz:Spy49_1612c or spy:SPy_1950 or soz:Spy49_1610c or vpn:A21D_03954 or spz:M5005_Spy0148
2. L-ascorbate 6-phosphate lactonase, EC 3.1.1.-
   H2O + L-Ascorbate 6-phosphate ⇌ 3-keto-L-gulonate-6-phosphate  (cytosol)
   Genes: spy:SPy_0182
Subsystem: Ascorbate and aldarate metabolism

1. Valine--Pyruvate Aminotransferase, EC 2.6.1.66
   L-Valine + Pyruvate ⇌ 3-Methyl-2-oxobutanoate + L-Alanine  (cytosol)
   Genes: spym:M1GAS476_1591 or soz:Spy49_1388c
2. 2-aceto-2-hydroxy-butyrate synthase, EC 2.2.1.6
   Pyruvate + H+ + 2-Oxobutyrate ⇌ CO2 + 2-Aceto-2-hydroxybutanoate  (cytosol)
Subsystem: Valine, leucine and isoleucine biosynthesis

1. Complex_II, EC 1.3.5.1
   Succinate + Q ⇌ Fumarate + QH2  (cytosol)
   Genes: kin:AB182_14430 or lpd:AYR62_15150
2. Pyruvic Carboxylase, EC 6.4.1.1
   ATP + Pyruvate + H2CO3 → ADP + Phosphate + Oxaloacetate + H+  (cytosol)
   Genes: tau:Tola_1848
Subsystem: Citrate cycle (TCA cycle)

1. rxn04482
   FMN + (S)-4-Hydroxymandelate ⇌ FMNH2 + 4-Hydroxybenzoylformate  (cytosol)
   Genes: noe:CLI64_13360
Subsystem: Biosynthesis of vancomycin group antibiotics

1. ATP:lipoate adenylyltransferase, EC 2.7.7.63
   (R)-Lipoic acid + ATP → PPi + Lipoyl-AMP  (cytosol)
   Genes: soz:Spy49_0812 or plh:VT85_09320 or soz:Spy49_0960c
2. rxn07585, EC 2.7.7.63
   Lipoyl-AMP + Apoprotein ⇌ Protein N6-(lipoyl)lysine + AMP + 2 H+  (cytosol)
   Genes: soz:Spy49_0812 or plh:VT85_09320 or soz:Spy49_0960c
Subsystem: Lipoic acid metabolism

1. Biotin:CoA ligase (AMP-forming), EC 6.2.1.11, 6.3.4.10, 6.3.4.11
   BIOT + ATP → Biotinyl-5-AMP + PPi  (cytosol)
   Genes: soz:Spy49_1085
2. Biotinyl-5'-AMP:apo-[carboxylase] ligase (AMP-forming), EC 6.3.4.10, 6.3.4.11, 6.3.4.15
   Apo-[carboxylase] + Biotinyl-5-AMP ⇌ AMP + 2 H+ + Holo-[carboxylase]  (cytosol)
   Genes: soz:Spy49_1085
Subsystem: Biotin metabolism

1. Pyruvate Dehydrogenase, EC 1.2.1.-, 1.2.1.M10, 1.2.4.1
   NAD + CoA + Pyruvate ⇌ NADH + CO2 + Acetyl-CoA  (cytosol)
   Genes: spg:SpyM3_0664 or spyo:STAB901_04335 or soz:Spy49_0809 or spz:M5005_Spy0752
Subsystem: pyruvate fermentation to acetate and lactate I

1. 2-Oxoglutarate dehydrogenase complex, EC 1.2.1.M9, 1.2.4.2, 1.8.1.4
   NAD + CoA + 2-Oxoglutarate ⇌ Succinyl-CoA + NADH + CO2  (cytosol)
   Genes: spg:SpyM3_0664
Subsystem: superpathway of cytosolic glycolysis (plants), pyruvate dehydrogenase and TCA cycle

1. Glutathione: 15-HPETE oxidoreductase, EC 1.11.1.9
   2 GSH + 15(S)-HPETE → Oxidized glutathione + 15(S)-HETE + H2O  (cytosol)
   Genes: hdn:Hden_1961 or soz:Spy49_0511c
2. Glutathione: 5-HPETE oxidoreductase, EC 1.11.1.9
   5(S)-HPETE + 2 GSH → 5-HETE + H2O + Oxidized glutathione  (cytosol)
   Genes: hdn:Hden_1961 or soz:Spy49_0511c
Subsystem: Arachidonic acid metabolism

1. (R)-Prunasin beta-D-glucohydrolase, EC 3.2.1.118
   H2O + (R)-Prunasin ⇌ Mandelonitrile + ALPHA-D-GLUCOSE  (cytosol)
   Genes: noa:BKM31_32915
2. amygdalin beta-glucosidase, EC 3.2.1.117
   (R)-Prunasin + ALPHA-D-GLUCOSE ⇌ (R)-Amygdalin + H2O  (cytosol)
   Genes: noa:BKM31_32915
Subsystem: Cyanoamino acid metabolism

1. Beta-D-Glucosyl-2-Coumarinate Glucohydrolase, EC 3.2.1.21
   beta-D-Glucosyl-2-coumarinate + H2O ⇌ 2-Coumarinate + beta-D-Glucose  (cytosol)
   Genes: noa:BKM31_32915
2. S-Adenosyl-L-Methionine:Caffeoyl-Coa 3-O-Methyltransferase, EC 2.1.1.104
   5-Hydroxyferuloyl-CoA + S-Adenosyl-L-methionine ⇌ Sinapoyl-CoA + S-Adenosyl-homocysteine + H+  (cytosol)
   Genes: bsto:C0V70_03435
Subsystem: Phenylpropanoid biosynthesis

1. Glu-Trna(Gln):L-Glutamine Amido-Ligase(Adp-Forming), EC 6.3.5.7
   Glu-tRNA(Gln) + H2O + ATP + L-Glutamine ⇌ Gln-tRNA(Gln) + ADP + Phosphate + L-Glutamate + H+  (cytosol)
   Genes: soz:Spy49_1382c or soz:Spy49_1384c or soz:Spy49_1383c
2. Asp-tRNA(Asn):L-glutamine amido-ligase (ADP-forming), EC 6.3.5.6
   Asn-tRNA(Asn) + ADP + Phosphate + L-Glutamate + 2 H+ ⇌ Asp-tRNA(Asn) + H2O + ATP + L-Glutamine  (cytosol)
   Genes: soz:Spy49_1382c or soz:Spy49_1384c or soz:Spy49_1383c
Subsystem: Aminoacyl-tRNA biosynthesis

1. Acrylamidase, EC 3.5.1.4
   Acrylamide + H2O → Acrylate + NH3  (cytosol)
   Genes: soz:Spy49_0714 or lagg:B0E33_10030 or vei:Veis_0353
2. rxn03704, EC 1.13.11.2
   3-Vinylcatechol + O2 → 2-Hydroxy-6-oxoocta-2,4,7-trienoate + H+  (cytosol)
   Genes: too:C7K38_03785 or soz:Spy49_1740
Subsystem: Styrene degradation

1. Indole Acetamide Hydrolase, EC 3.5.1.4
   Indole-3-acetamide + H2O → Indoleacetate + NH3  (cytosol)
   Genes: soz:Spy49_0714 or lagg:B0E33_10030 or vei:Veis_0353
2. 2-Aminomuconate Aminohydrolase, EC 3.5.99.5
   o-Aminomuconate + H2O → NH3 + 4-Oxalocrotonate  (cytosol)
   Genes: lyt:DWG18_05825
Subsystem: Tryptophan metabolism

1. Alcohol:Nad+ Oxidoreductase, EC 1.1.1.1
   (2-Naphthyl)methanol + NAD ⇌ 2-Naphthaldehyde + NADH + H+  (cytosol)
   Genes: soz:Spy49_0038 or spb:M28_Spy0040 or std:SPPN_10495
2. 1-Hydroxymethylnaphthalene:Nad+ Oxidoreductase, EC 1.1.1.1
   1-Naphthalenemethanol + NAD ⇌ 1-Naphthaldehyde + NADH + H+  (cytosol)
   Genes: soz:Spy49_0038 or spb:M28_Spy0040 or std:SPPN_10495
Subsystem: Naphthalene degradation

1. rxn07573, EC 1.1.1.-
   3-Oxostearoyl-CoA + NADPH + H+ ⇌ 3-Hydroxystearoyl-CoA + NADP  (cytosol)
   Genes: soz:Spy49_0372 or mos:AXE82_05240 or soz:Spy49_1365c
Subsystem: Biosynthesis of unsaturated fatty acids

1. Estrone 3-sulfate sulfohydrolase, EC 3.1.6.1, 3.1.6.2
   Estrone 3-sulfate + H2O → Estrone + Sulfate + H+  (cytosol)
   Genes: vir:X953_15095
Subsystem: Steroid hormone biosynthesis

1. epsilon-Caprolactone lactonohydrolase, EC 3.1.1.-, 3.1.1.17
   2-Oxepanone + H2O → 6-Hydroxyhexanoate + H+  (cytosol)
   Genes: seq:SZO_15360 or spz:M5005_Spy1069
Subsystem: Caprolactam degradation

1. Retinol Dehydrogenase, EC 1.1.1.1, 1.1.1.105
   Retinol + NAD ⇌ Retinal + NADH + H+  (cytosol)
   Genes: spb:M28_Spy0040 or anp:FK178_02555 or std:SPPN_10495
Subsystem: Retinol metabolism

1. 1-deoxy-1-imino-D-erythrose 4-phosphate synthase, EC 2.2.1.1
   Aminofructose 6-phosphate + ribose-5-phosphate ⇌ Iminoerythrose 4-phosphate + Sedoheptulose7-phosphate  (cytosol)
   Genes: soz:Spy49_1300c or apv:Apar_0129
Subsystem: Biosynthesis of ansamycins

1. Transketolase, Putative, EC 2.2.1.1
   D-fructose-6-phosphate + Glyceraldehyde3-phosphate ⇌ D-Xylulose5-phosphate + D-Erythrose4-phosphate  (cytosol)
   Genes: soz:Spy49_1300c or apv:Apar_0129
2. Sedoheptulose 1,7-Bisphosphate D-Glyceraldehyde-3-Phosphate-Lyase, EC 4.1.2.-, 4.1.2.13
   Glycerone-phosphate + D-Erythrose4-phosphate ⇌ Sedoheptulose 1,7-bisphosphate  (cytosol)
   Genes: spy:SPy_1889
Subsystem: Carbon fixation in photosynthetic organisms

1. 3-Hydroxypropionyl-CoA hydro-lyase, EC 4.2.1.116, 4.2.1.17
   3-Hydroxypropanoyl-CoA ⇌ Acrylyl-CoA + H2O  (cytosol)
   Genes: dex:HWD60_13890
Subsystem: beta-Alanine metabolism

1. Atech2, EC 4.2.1.119, 4.2.1.17, 4.2.1.55
   3-Hydroxybutanoyl-CoA ⇌ H2O + Crotonyl-CoA  (cytosol)
   Genes: dex:HWD60_13890
Subsystem: unsaturated, even numbered fatty acid beta-oxidation

1. GDPmannose:dolichyl-phosphate O-beta-D-mannosyltransferase, EC 2.4.1.83
   GDP-mannose + Dolichyl phosphate + H+ ⇌ Dolichyl phosphate D-mannose + GDP  (cytosol)
   Genes: siy:YG5714_2253 or psf:PSE_3520 or msub:BK009_05120 or asul:DFR86_08070
Subsystem: N-Glycan biosynthesis

1. N-Acetyl-D-galactosaminyl-(N-acetylneuraminyl)-D-galactosyl-D- glucosylceramide N-acetylhexosaminohydrolase, EC 3.2.1.52
   GM2 + H2O ⇌ GM3 + N-Acetyl-beta-D-galactosamine  (cytosol)
   Genes: fbe:FF125_09250 or stv:V470_10735 or efa:EF0114
Subsystem: Glycosphingolipid biosynthesis - ganglio series

1. Adenylyl-Molybdopterin:Molybdate Molybdate Transferase (Amp-Forming), EC 2.10.1.1
   Molybdate + 5'-O-{[({[(5aR,8R,9aR)-2-amino-4-oxo-6-sulfanyl-7-sulfido-3,5,5a,8,9a,10-hexahydro-4H-pyrano[3,2-g]pteridin-8-yl]methoxy}phosphinato)oxy]phosphinato}adenosine + H+ ⇌ Mo-molybdopterin + H2O + AMP  (cytosol)
   Genes: iva:Isova_2221 or aai:AARI_04680
Subsystem: molybdenum cofactor biosynthesis

1. Carbonic acid hydro-lyase, EC 4.2.1.1
   H+ + H2CO3 ⇌ H2O + CO2  (cytosol)
   Genes: soz:Spy49_0201
Subsystem: cyanate degradation

1. Phosphoenolpyruvate:glycerone phosphotransferase, EC 2.7.1.121
   Glycerone + Phosphoenolpyruvate → Pyruvate + Glycerone-phosphate  (cytosol)
   Genes: cai:Caci_1098 or oan:Oant_4071 or mpro:BJP34_00205 or seq:SZO_05670
Subsystem: glycerol degradation V

1. Acetyl-Coa:Phosphate Acetyltransferase, EC 2.3.1.8
   Phosphate + Acetyl-CoA ⇌ CoA + Acetylphosphate  (cytosol)
   Genes: spj:MGAS2096_Spy0926
2. Acetate Kinase (Ec:2.7.2.1), EC 2.7.2.15
   ATP + Acetate ⇌ ADP + Acetylphosphate  (cytosol)
   Genes: soz:Spy49_0098 or achr:C2U31_11105
Subsystem: Taurine and hypotaurine metabolism

1. Udp-N-Acetyl-D-Glucosamine:Undecaprenyl-Phosphate N-Acetyl-D-Glucosamine Phosphotransferase, EC 2.7.8.33
   UDP-N-acetylglucosamine + Undecaprenylphosphate ⇌ Undecaprenyl diphospho N-acetyl-glucosamine + UMP  (cytosol)
   Genes: soz:Spy49_0241
Subsystem: enterobacterial common antigen biosynthesis

1. 3-Ketolactose Hydrolase, EC 3.2.1.23
   3-Ketolactose + H2O ⇌ 3-Keto-beta-D-galactose + beta-D-Glucose  (cytosol)
   Genes: soz:Spy49_1226c
Subsystem: lactose degradation II

1. R06113, EC 3.2.1.122, 3.2.1.93
   H2O + Trehalose 6-phosphate ⇌ beta-D-Glucose + beta-D-Glucose 6-phosphate  (cytosol)
   Genes: soz:Spy49_1736c
Subsystem: trehalose degradation I (low osmolarity)

1. CTP:3-deoxy-D-manno-octulosonate cytidylyltransferase, EC 2.7.7.38
   KDO + CTP → CMP-KDO + PPi + H+  (cytosol)
   Genes: lyj:FKV23_08795
Subsystem: Lipopolysaccharide biosynthesis

1. O3-Acetyl-L-serine acetate-lyase (adding hydrogen sulfide), EC 2.5.1.47
   O-Acetyl-L-serine + Selenide ⇌ Selenocysteine + Acetate  (cytosol)
   Genes: soz:Spy49_1251
Subsystem: superpathway of seleno-compound metabolism

1. Udp-N-Acetyl-D-Mannosamine:N-Acetyl-Beta-D-Glucosaminyldiphosphoundecaprenol Beta-1,4-N-Acetylmannosaminyltransferase, EC 2.4.1.187
   UDP-N-acetyl-D-mannosamine + Undecaprenyl diphospho N-acetyl-glucosamine ⇌ N-Acetyl-beta-D-mannosaminyl-1,4-N-acetyl-D- glucosaminyldiphosphoundecaprenol + UDP  (cytosol)
Subsystem: poly(ribitol phosphate) wall teichoic acid biosynthesis I (B. subtilis)

1. L-Aspartate-4-Semialdehyde Hydro-Lyase (Adding Pyruvate And Cyclizing), EC 4.2.1.52
   Pyruvate + L-Aspartate4-semialdehyde → Dihydrodipicolinate + 2 H2O + H+  (cytosol)
Subsystem: L-lysine biosynthesis I

1. RXN-13120
   (2Z,4E)-2-hydroxyhexa-2,4-dienedioate ⇌ (3E)-2-oxohex-3-enedioate  (cytosol)
Subsystem: orthanilate degradation

1. L-Alpha-Aminoadipate Delta-Semialdehyde:Nad+ Oxidoreductase, EC 1.2.1.31
   Allysine + NAD(P)+ + H2O ⇌ NADH-P-OR-NOP + 2 H+ + L-2-Aminoadipate  (cytosol)
Subsystem: L-lysine degradation XI (mammalian)

1. rxn40789_c, EC 1.2.1.85
   H2O + NAD + 2-Hydroxymuconic semialdehyde ⇌ NADH + 2 H+ + (2Z,4E)-2-hydroxyhexa-2,4-dienedioate  (cytosol)
Subsystem: toluene degradation IV (aerobic) (via catechol)

1. rxn41427_c, EC 2.8.1.m
   2 Reduced-ferredoxins + 3 H+ + H2S + L-Aspartate4-semialdehyde ⇌ 2 Oxidized-ferredoxins + H2O + Homocysteine  (cytosol)
Subsystem: L-methionine biosynthesis IV (archaea)

1. SULFITE-REDUCTASE-FERREDOXIN-RXN, EC 1.8.7.1
   3 H2O + H2S + 6 Oxidized-ferredoxins ⇌ 6 H+ + Sulfite + 6 Reduced-ferredoxins  (cytosol)
Subsystem: assimilatory sulfate reduction II

1. benzene-1,4-diol synthase, EC 3.5.4.-
   p-Aminophenol + H2O + H+ ⇌ NH3 + Quinol  (cytosol)
Subsystem: 4-aminophenol degradation

1. Nitrite reductase (NAD(P)H), EC 1.7.1.4
   4 H+ + Nitrite + 3 NADH-P-OR-NOP ⇌ 2 H2O + NH3 + 3 NAD(P)+  (cytosol)
Subsystem: nitrate reduction V (assimilatory)

1. rxn44063_c
   NAD + 2-Oxoadipate ⇌ NADH + H+ + (3E)-2-oxohex-3-enedioate  (cytosol)
Subsystem: 2-amino-3-carboxymuconate semialdehyde degradation to glutaryl-CoA

1. rxn41088_c
   Isobutyryl-CoA + 9 NADPH + 8 H+ + 2 Malonyl-acyl-carrierprotein- ⇌ (E)-8-methyl-6-nonenoate + 5 H2O + 9 NADP + CoA + 2 ACP  (cytosol)
2. RXN-8926
   3 H2O + H+ + Isobutyryl-CoA + 2 Malonyl-acyl-carrierprotein- ⇌ 4 O2 + CoA + 2 ACP + (E)-8-methyl-6-nonenoate  (cytosol)
Subsystem: capsaicin biosynthesis

1. L-Lysine:NAD+ 6-oxidoreductase (deaminating), EC 1.4.1.18
   H2O + NAD + L-Lysine ⇌ Allysine + NADH + NH3 + H+  (cytosol)
Subsystem: Tropane, piperidine and pyridine alkaloid biosynthesis

1. Farnesyl Diphosphate:Isopentenyl Diphosphate Farnesyl Cistransferase, EC 2.5.1.-
   Isopentenyldiphosphate + Farnesyldiphosphate → trans,trans,cis-Geranylgeranyl diphosphate + PPi + H+  (cytosol)
Subsystem: rubber biosynthesis

1. Trans-Rxn0-239.Cp
   Nitrate [extracellular] + Nitrite [extracellular] ⇌ Nitrate [cytosol] + Nitrite [cytosol]
Subsystem: nitrate reduction I (denitrification)

1. Phenylalanine Ammonia-Lyase, EC 4.3.1.24, 4.3.1.25, 4.3.1.5
   L-Phenylalanine → NH3 + (E)-Cinnamate  (cytosol)
Subsystem: suberin monomers biosynthesis

1. RXN-9458.ce
   2 Fe2+ [extracellular] ⇌ 2 Fe2+ [cytosol]
Subsystem: iron reduction and absorption

1. aryl-ester hydrolase, EC 3.1.1.-, 3.1.1.2
   H2O + 4-Hydroxyphenylacetate ⇌ Acetate + Quinol  (cytosol)
Subsystem: Bisphenol degradation

1. rxn45899_c
   L-Threonine ⇌ 2-Aminobut-2-enoate + H2O  (cytosol)
Subsystem: superpathway of branched chain amino acid biosynthesis

1. bifurcating [FeFe] hydrogenase, EC 1.12.1.4
   2 H2 + NAD + 2 Oxidized-ferredoxins ⇌ NADH + 3 H+ + 2 Reduced-ferredoxins  (cytosol)
Subsystem: hydrogen production I

1. rxn42091_c
   2 N5-formyl-N5-hydroxy-L-ornithine + 11 ATP + L-Glutamate + L-Lysine + L-Arginine + 2 L-Serine + L-Tyrosine + 2 L-Threonine + L-2,4-Diaminobutyrate ⇌ ferribactin + H2O + 11 PPi + 11 AMP + 22 H+  (cytosol)
2. RXN-11126
   2 N5-formyl-N5-hydroxy-L-ornithine + L-Glutamate + L-Lysine + L-Arginine + 2 L-Serine + L-Tyrosine + 2 L-Threonine + L-2,4-Diaminobutyrate ⇌ ferribactin + 12 H2O  (cytosol)
Subsystem: pyoverdine I biosynthesis

1. Reduced Flavodoxin:Dinitrogen Oxidoreductase (Atp-Hydrolysing), EC 1.19.6.1
   N2 + 6 Reduced-flavodoxins + H2O + ATP + 7 H+ ⇌ 6 Oxidized-flavodoxins + ADP + Phosphate + 2 NH3  (cytosol)
Subsystem: nitrogen fixation II (flavodoxin)

1. R09996
   2 NO ⇌ O2 + N2  (cytosol)
Subsystem: nitrite-dependent anaerobic methane oxidation